Path2Models BMID000000140957: Isoquinoline alkaloid biosynthesis
Organism: Saccharopolyspora erythraea (strain NRRL 23338)
6 reactions and 11 genes.
The model assigns no subsystems; reactions are grouped by the KEGG pathway of their KEGG reaction, so a group may be only a fragment of its pathway. Arrows are two-way because the pipeline did not curate directions.

- H(+) + L-dopa zwitterion ⇌ CO(2) + dopamine in the intracellular. 3,4-Dihydroxy-L-phenylalanine carboxy-lyase (EC 4.1.1.25, 4.1.1.28), encoded by SACE_RS14010 [SACE_2888] or MetaCyc_GD36_202848_MONOMER.
- H(+) + L-tyrosine zwitterion ⇌ CO(2) + tyramine in the intracellular. L-tyrosine carboxy-lyase (tyramine-forming) (EC 4.1.1.25, 4.1.1.28), encoded by SACE_RS14010 [SACE_2888].
- H2O + dopamine + dioxygen ⇌ 3,4-dihydroxyphenylacetaldehyde + NH4(+) + hydrogen peroxide in the intracellular. 4-(2-Aminoethyl)-1,2-benzenediol:oxygen oxidoreductase(deaminating)(flavin-containing) (EC 1.4.3.21, 1.4.3.4, 1.4.3.6, 1.4.9.2), encoded by SACE_RS19970 [SACE_4116] or SACE_RS23535 [SACE_4854] or MetaCyc_GD36_204069_MONOMER or MetaCyc_GD36_204803_MONOMER.
- H(+) + H2O + dioxygen + L-tyrosine zwitterion ⇌ H(+) + NH4(+) + 3-(4-hydroxyphenyl)pyruvate + hydrogen peroxide in the intracellular. L-Tyrosine:oxygen oxidoreductase (deaminating) (EC 1.4.3.2), encoded by hisC [SACE_0217] or cobC [SACE_1581] or SACE_RS22525 [SACE_4645] or SACE_RS27685 [SACE_5777].
- 2-oxoglutarate + L-tyrosine zwitterion ⇌ 3-(4-hydroxyphenyl)pyruvate + L-glutamate in the intracellular. L-tyrosine:2-oxoglutarate aminotransferase (EC 2.6.1.1, 2.6.1.5, 2.6.1.57, 2.6.1.9), encoded by hisC [SACE_0217] or cobC [SACE_1581] or SACE_RS22525 [SACE_4645] or SACE_RS27685 [SACE_5777].
- H(+) + Morphinone + NADPH ⇌ morphine(1+) + NADP(+) in the intracellular. morphine:NAD(P)+ 6-oxidoreductase (EC 1.1.1.218), encoded by MetaCyc_GD36_204646_MONOMER.